A KEGG organism pathway
Organism: Salmonella enterica subsp. enterica serovar Choleraesuis (Prokaryotes > Bacteria > Enterobacteria > Salmonella)
Genes are placed on KEGG's reference pathway by orthology. The organism may not use every step.

Reaction sequence 1:
1) 5-(2-Hydroxyethyl)-4-methylthiazole => 4-Methyl-5-(2-phosphooxyethyl)thiazole. ATP + 5-(2-Hydroxyethyl)-4-methylthiazole <=> ADP + 4-Methyl-5-(2-phosphooxyethyl)thiazole (R04448, EC 2.7.1.50). Catalysed by hydroxyethylthiazole kinase: thiM (SCH_2162).
2) New starting compound: 4-Amino-5-hydroxymethyl-2-methylpyrimidine => 4-Amino-2-methyl-5-(phosphooxymethyl)pyrimidine. ATP + 4-Amino-5-hydroxymethyl-2-methylpyrimidine <=> ADP + 4-Amino-2-methyl-5-(phosphooxymethyl)pyrimidine (R03471, EC 2.7.1.49). Catalysed by hydroxymethylpyrimidine/phosphomethylpyrimidine kinase: thiD (SCH_2161).
3) 4-Amino-2-methyl-5-(phosphooxymethyl)pyrimidine => 4-Amino-5-hydroxymethyl-2-methylpyrimidine diphosphate. ATP + 4-Amino-2-methyl-5-(phosphooxymethyl)pyrimidine <=> ADP + 4-Amino-5-hydroxymethyl-2-methylpyrimidine diphosphate (R04509, EC 2.7.4.7). Catalysed by hydroxymethylpyrimidine/phosphomethylpyrimidine kinase: thiD.
4) 4-Amino-5-hydroxymethyl-2-methylpyrimidine diphosphate + 4-Methyl-5-(2-phosphooxyethyl)thiazole => Thiamin monophosphate. 4-Amino-5-hydroxymethyl-2-methylpyrimidine diphosphate + 4-Methyl-5-(2-phosphooxyethyl)thiazole <=> Diphosphate + Thiamin monophosphate (R03223, EC 2.5.1.3). Catalysed by thiamine-phosphate pyrophosphorylase: thiE (SCH_4044).

Reaction sequence 2 (genes listed for only part of it):
1) Sulfur-carrier protein => Adenylyl-[sulfur-carrier protein]. Sulfur-carrier protein + ATP <=> Adenylyl-[sulfur-carrier protein] + Diphosphate (R07459, EC 2.7.7.73). Catalysed by sulfur carrier protein ThiS adenylyltransferase: thiF (SCH_4043).
2) Adenylyl-[sulfur-carrier protein] => Thiocarboxy-[sulfur-carrier protein]. [Enzyme]-S-sulfanylcysteine + Adenylyl-[sulfur-carrier protein] + Reduced acceptor <=> AMP + Thiocarboxy-[sulfur-carrier protein] + [Enzyme]-cysteine + Acceptor (R07461, EC 2.8.1.4). Catalysed by tRNA uracil 4-sulfurtransferase: xseB (SCH_0466).
3) New starting compound: L-Tyrosine => Iminoglycine. L-Tyrosine + S-Adenosyl-L-methionine + Reduced acceptor <=> Iminoglycine + 4-Cresol + 5'-Deoxyadenosine + L-Methionine + Acceptor (R10246, EC 4.1.99.19). Catalysed by 2-iminoacetate synthase: thiH (SCH_4041).
4) 1-Deoxy-D-xylulose 5-phosphate + Iminoglycine + Thiocarboxy-[sulfur-carrier protein] => 2-[(2R,5Z)-2-Carboxy-4-methylthiazol-5(2H)-ylidene]ethyl phosphate. 1-Deoxy-D-xylulose 5-phosphate + Iminoglycine + Thiocarboxy-[sulfur-carrier protein] <=> 2-[(2R,5Z)-2-Carboxy-4-methylthiazol-5(2H)-ylidene]ethyl phosphate + Sulfur-carrier protein + 2 H2O (R10247, EC 2.8.1.10). Catalysed by thiazole synthase: thiG (SCH_4042).
5) 2-[(2R,5Z)-2-Carboxy-4-methylthiazol-5(2H)-ylidene]ethyl phosphate => 2-(2-Carboxy-4-methylthiazol-5-yl)ethyl phosphate. Reaction R09977. No gene is listed for this step.
6) New starting compound: Aminoimidazole ribotide => 4-Amino-2-methyl-5-(phosphooxymethyl)pyrimidine. Aminoimidazole ribotide + S-Adenosyl-L-methionine <=> 4-Amino-2-methyl-5-(phosphooxymethyl)pyrimidine + 5'-Deoxyadenosine + L-Methionine + Formate + CO (R03472, EC 4.1.99.17). Catalysed by phosphomethylpyrimidine synthase: thiC (SCH_4045).
7) 4-Amino-2-methyl-5-(phosphooxymethyl)pyrimidine => 4-Amino-5-hydroxymethyl-2-methylpyrimidine diphosphate. Reaction R04509 (thiD), as in step 3 of reaction sequence 1.
8) 4-Amino-5-hydroxymethyl-2-methylpyrimidine diphosphate + 2-(2-Carboxy-4-methylthiazol-5-yl)ethyl phosphate => Thiamin monophosphate. 4-Amino-5-hydroxymethyl-2-methylpyrimidine diphosphate + 2-(2-Carboxy-4-methylthiazol-5-yl)ethyl phosphate <=> Thiamin monophosphate + Diphosphate + CO2 (R10712, EC 2.5.1.3). Catalysed by thiamine-phosphate pyrophosphorylase: thiE.
9) Thiamin monophosphate => Thiamin diphosphate. ATP + Thiamin monophosphate <=> ADP + Thiamin diphosphate (R00617, EC 2.7.4.16). Catalysed by thiamine-monophosphate kinase: thiL (SCH_0460).

Further reactions:
- Thiamin monophosphate => Thiamine. Thiamin monophosphate + H2O <=> Thiamine + Orthophosphate (R02135, EC 3.1.3.100). Catalysed by ribosome biogenesis GTPase / thiamine phosphate phosphatase: yjeQ (SCH_4228).
- Thiamin diphosphate => Thiamin monophosphate. Thiamin diphosphate + H2O <=> Thiamin monophosphate + Orthophosphate (R00615, EC 3.6.1.-). Catalysed by ribosome biogenesis GTPase / thiamine phosphate phosphatase: yjeQ.
- Thiamin diphosphate => Thiamin triphosphate. Thiamin diphosphate + ADP <=> Thiamin triphosphate + AMP (R11319, EC 2.7.4.3). Catalysed by adenylate kinase: adk (SCH_0529).
- Thiamine => Thiamin monophosphate. ATP + Thiamine <=> ADP + Thiamin monophosphate (R02134, EC 2.7.1.89). Catalysed by thiamine kinase: ycfN (SCH_1158).
- D-Glyceraldehyde 3-phosphate + Pyruvate => 1-Deoxy-D-xylulose 5-phosphate. Pyruvate + D-Glyceraldehyde 3-phosphate <=> 1-Deoxy-D-xylulose 5-phosphate + CO2 (R05636, EC 2.2.1.7). Catalysed by 1-deoxy-D-xylulose-5-phosphate synthase: dxs (SCH_0463).
- [Enzyme]-cysteine + L-Cysteine => [Enzyme]-S-sulfanylcysteine. [Enzyme]-cysteine + L-Cysteine <=> [Enzyme]-S-sulfanylcysteine + L-Alanine (R07460, EC 2.8.1.7). Catalysed by cysteine desulfurase: nifS (SCH_2537).

Name of this pathway: Thiamine metabolism - Salmonella enterica subsp. enterica serovar Choleraesuis
KEGG pathway sec00730
Class: Metabolism > Metabolism of cofactors and vitamins

Modules complete in this genome:
- Thiamine salvage pathway, HMP/HET => TMP (M00899)
